Pathway: Glycine, serine and threonine metabolism - Saccharolobus solfataricus SULA
KEGG pathway ssoa00260
Organism: Saccharolobus solfataricus SULA (Prokaryotes > Archaea > Thermoproteota > Saccharolobus)
Derived from the reference map by orthology, which does not show that the pathway is active here.
Class: Metabolism > Amino acid metabolism

Serine is derived from 3-phospho-D-glycerate, an intermediate of glycolysis, and glycine is derived from serine. Threonine is an essential amino acid, which animals cannot synthesize. In bacteria and plants, threonine is derived from aspartate.

Threonine biosynthesis, aspartate => homoserine => threonine (module M00018, complete in this genome)
1. L-Aspartate => 4-Phospho-L-aspartate. ATP + L-Aspartate <=> ADP + 4-Phospho-L-aspartate (R00480, EC 2.7.2.4). Catalysed by aspartate kinase: SULA_1893.
2. 4-Phospho-L-aspartate => L-Aspartate 4-semialdehyde. L-Aspartate 4-semialdehyde + Orthophosphate + NADP+ <=> 4-Phospho-L-aspartate + NADPH + H+ (R02291, EC 1.2.1.11). Catalysed by aspartate-semialdehyde dehydrogenase: asd (SULA_1892).
3. L-Aspartate 4-semialdehyde <=> L-Homoserine. L-Homoserine + NAD+ <=> L-Aspartate 4-semialdehyde + NADH + H+ (R01773, EC 1.1.1.3). Catalysed by homoserine dehydrogenase: SULA_1743. Alternatively: L-Homoserine + NADP+ <=> L-Aspartate 4-semialdehyde + NADPH + H+ (R01775, EC 1.1.1.3). Catalysed by homoserine dehydrogenase: SULA_1743.
4. L-Homoserine => O-Phospho-L-homoserine. ATP + L-Homoserine <=> ADP + O-Phospho-L-homoserine (R01771, EC 2.7.1.39). Catalysed by homoserine kinase: SULA_0171.
5. O-Phospho-L-homoserine => L-Threonine. O-Phospho-L-homoserine + H2O <=> L-Threonine + Orthophosphate (R01466, EC 4.2.3.1). Catalysed by threonine synthase: SULA_1515, SULA_1894.

Glycine cleavage system (module M00621, complete in this genome)
1. Glycine + Lipoylprotein <=> [Protein]-S8-aminomethyldihydrolipoyllysine + CO2 (R03425, EC 1.4.4.2). Catalysed by glycine cleavage system P protein (glycine dehydrogenase) subunit 1: SULA_1930; glycine cleavage system P protein (glycine dehydrogenase) subunit 2: SULA_1929.
2. [Protein]-S8-aminomethyldihydrolipoyllysine + Tetrahydrofolate <=> Dihydrolipoylprotein + 5,10-Methylenetetrahydrofolate + Ammonia (R04125, EC 2.1.2.10). Catalysed by glycine cleavage system T protein (aminomethyltransferase): gcvT (SULA_1931).
3. Dihydrolipoylprotein => Lipoylprotein. Dihydrolipoylprotein + NAD+ <=> Lipoylprotein + NADH + H+ (R03815, EC 1.8.1.4). Catalysed by dihydrolipoyl dehydrogenase: SULA_2389, SULA_2420, SULA_0364, SULA_2126.
4. From the substrate of step 2: Glycine + Tetrahydrofolate => Ammonia + 5,10-Methylenetetrahydrofolate. Glycine + Tetrahydrofolate + NAD+ <=> 5,10-Methylenetetrahydrofolate + Ammonia + CO2 + NADH + H+ (R01221, EC 1.4.1.27). Catalysed by glycine cleavage system P protein (glycine dehydrogenase) subunit 1: SULA_1930; glycine cleavage system P protein (glycine dehydrogenase) subunit 2: SULA_1929; dihydrolipoyl dehydrogenase: SULA_2389, SULA_2420, SULA_0364, SULA_2126; glycine cleavage system T protein (aminomethyltransferase): gcvT; glycine cleavage system H protein: gcvH (SULA_1932), SULA_2067, SULA_2110.

Further reactions
Glycine <=> L-Serine. 5,10-Methylenetetrahydrofolate + Glycine + H2O <=> Tetrahydrofolate + L-Serine (R00945, EC 2.1.2.1). Catalysed by glycine hydroxymethyltransferase: SULA_1638.
L-Serine => Pyruvate. L-Serine <=> Pyruvate + Ammonia (R00220, EC 4.3.1.19). Catalysed by threonine dehydratase: SULA_1264.
3-Phospho-D-glycerate <=> 3-Phosphonooxypyruvate. 3-Phospho-D-glycerate + NAD+ <=> 3-Phosphonooxypyruvate + NADH + H+ (R01513, EC 1.1.1.95). Catalysed by D-3-phosphoglycerate dehydrogenase / 2-oxoglutarate reductase: SULA_1917.
Aminoacetone => Methylglyoxal. Aminoacetone + H2O + Oxygen <=> Methylglyoxal + Ammonia + Hydrogen peroxide (R02529, EC 1.4.3.21). Catalysed by primary-amine oxidase: SULA_2500.
L-Threonine => 2-Oxobutanoate. L-Threonine <=> 2-Oxobutanoate + Ammonia (R00996, EC 4.3.1.19). Catalysed by threonine dehydratase: SULA_1264.
L-Serine => L-Tryptophan. L-Serine + Indoleglycerol phosphate <=> L-Tryptophan + D-Glyceraldehyde 3-phosphate + H2O (R02722, EC 4.2.1.20). Catalysed by tryptophan synthase alpha chain: SULA_1902; tryptophan synthase beta chain: SULA_1901, SULA_2144.
D-Glycerate => 2-Phospho-D-glycerate. D-Glycerate + ATP <=> 2-Phospho-D-glycerate + ADP (R08572, EC 2.7.1.165). Catalysed by glycerate 2-kinase: SULA_1751.
2-Phospho-D-glycerate <=> 3-Phospho-D-glycerate (R01518, EC 5.4.2.11, 5.4.2.12). Catalysed by 2,3-bisphosphoglycerate-dependent phosphoglycerate mutase: SULA_0052; 2,3-bisphosphoglycerate-independent phosphoglycerate mutase: SULA_1440.

Compounds on the reference map, across all species
CO2; Ammonia; Pyruvate; Glycine; Glyoxylate; L-Aspartate; L-Serine; L-Tryptophan; L-Cysteine; Tetrahydrofolate; 2-Oxobutanoate; Choline; 5,10-Methylenetetrahydrofolate; Hydroxypyruvate; L-Threonine; 3-Phospho-D-glycerate; Sarcosine; D-Glycerate; L-Homoserine; Creatine; 5-Aminolevulinate; L-Aspartate 4-semialdehyde; Methylglyoxal; Betaine aldehyde; Guanidinoacetate; 2-Phospho-D-glycerate; Betaine; D-Serine; 1,3-Diaminopropane; O-Phospho-L-serine; N,N-Dimethylglycine; O-Phospho-L-homoserine; [Protein]-S8-aminomethyldihydrolipoyllysine; Aminoacetone; Lipoylprotein; L-Cystathionine; Phosphatidylserine; Dihydrolipoylprotein; 4-Phospho-L-aspartate; (R)-1-Aminopropan-2-ol; 3-Phosphonooxypyruvate; L-2,4-Diaminobutanoate; L-2-Amino-3-oxobutanoic acid; L-Allothreonine; Ectoine; N(gamma)-Acetyldiaminobutyrate; 5-Hydroxyectoine; N(alpha)-Acetyl-L-2,4-diaminobutyrate

Modules complete in this genome
Threonine biosynthesis, aspartate => homoserine => threonine (M00018)
Glycine cleavage system (M00621)

Related pathways
Glycolysis / Gluconeogenesis; Citrate cycle (TCA cycle); Purine metabolism; Alanine, aspartate and glutamate metabolism; Cysteine and methionine metabolism; Valine, leucine and isoleucine biosynthesis; Lysine biosynthesis; Arginine and proline metabolism; Cyanoamino acid metabolism; D-Amino acid metabolism; Glycerophospholipid metabolism; Pyruvate metabolism; Glyoxylate and dicarboxylate metabolism; Propanoate metabolism; Methane metabolism; Porphyrin metabolism; Sulfur metabolism
